Cardiolipin Biosynthesis CL(16:0/20:0/24:0/24:0) (SMP0206946)

Organism: Homo sapiens
Category: Metabolite Pathway / Metabolic

Description:
Cardiolipin (CL) is an important component of the inner mitochondrial membrane where it constitutes about 20% of the total lipid composition. It is essential for the optimal function of numerous enzymes that are involved in mitochondrial energy metabolism (Wikipedia). Cardiolipin biosynthesis occurs mainly in the mitochondria, but there also exists an alternative synthesis route for CDP-diacylglycerol that takes place in the endoplasmic reticulum. This second route may supplement this pathway. All membrane-localized enzymes are coloured dark green in the image. First, dihydroxyacetone phosphate (or glycerone phosphate) from glycolysis is used by the cytosolic enzyme glycerol-3-phosphate dehydrogenase [NAD(+)] to synthesize sn-glycerol 3-phosphate. Second, the mitochondrial outer membrane enzyme glycerol-3-phosphate acyltransferase esterifies an acyl-group to the sn-1 position of sn-glycerol 3-phosphate to form 1-acyl-sn-glycerol 3-phosphate (lysophosphatidic acid or LPA). Third, the enzyme 1-acyl-sn-glycerol-3-phosphate acyltransferase converts LPA into phosphatidic acid (PA or 1,2-diacyl-sn-glycerol 3-phosphate) by esterifying an acyl-group to the sn-2 position of the glycerol backbone. PA is then transferred to the inner mitochondrial membrane to continue cardiolipin synthesis. Fourth, magnesium-dependent phosphatidate cytidylyltransferase catalyzes the conversion of PA into CDP-diacylglycerol. Fifth, CDP-diacylglycerol--glycerol-3-phosphate 3-phosphatidyltransferase synthesizes phosphatidylglycerophosphate (PGP). Sixth, phosphatidylglycerophosphatase and protein-tyrosine phosphatase dephosphorylates PGP to form phosphatidylglycerol (PG). Last, cardiolipin synthase catalyzes the synthesis of cardiolipin by transferring a phosphatidyl group from a second CDP-diacylglycerol to PG. It requires a divalent metal cation cofactor.

Reactions among these elements:
1. Dihydroxyacetone phosphate + NADH => Glycerol 3-phosphate + NAD; catalysed by Glycerol-3-phosphate dehydrogenase [NAD(+)], cytoplasmic (GPD1)
2. CDP-DG(16:0/20:0) + Glycerol 3-phosphate => PGP(16:0/20:0) + Cytidine monophosphate; catalysed by CDP-diacylglycerol--glycerol-3-phosphate 3-phosphatidyltransferase, mitochondrial
3. LysoPA(16:0/0:0) + Eicosanoyl-CoA => Coenzyme A + PA(16:0/20:0); catalysed by 1-Acyl-sn-glycerol-3-phosphate acyltransferase epsilon

Proteins:
Glycerol-3-phosphate dehydrogenase [NAD(+)], cytoplasmic (GPD1, P21695); 1-Acyl-sn-glycerol-3-phosphate acyltransferase epsilon (AGPAT5, Q9NUQ2); Phosphatidate cytidylyltransferase 2 (CDS2, O95674); CDP-diacylglycerol--glycerol-3-phosphate 3-phosphatidyltransferase, mitochondrial (PGS1, Q32NB8); Phosphatidylglycerophosphatase and protein-tyrosine phosphatase 1 (PTPMT1, Q8WUK0); Cardiolipin synthase (CRLS1, Q9UJA2); Glycerol-3-phosphate acyltransferase

Genes in the diagram:
GPAM

Metabolites:
CDP-DG(16:0/20:0); CDP-DG(24:0/24:0); Coenzyme A; Cytidine monophosphate; Cytidine triphosphate; Dihydroxyacetone phosphate; Eicosanoyl-CoA; Glycerol 3-phosphate; Hydrogen Ion; LysoPA(16:0/0:0); NAD; NADH; PA(16:0/20:0); PG(16:0/16:0); PGP(16:0/20:0); Phosphate; Pyrophosphate; Water

References:
PMID 16678169, PMID 21173190, PMID 22409430, PMID 18238778, PMID 16460752, PMID 24549054, PMID 7772607, PMID 14702039, PMID 17974005